# Phosphatidylcholine/Phosphatidylethanolamine Biosynthesis PC(18:3(9Z,12Z,15Z)/20:0) | PE(18:3(9Z,12Z,15Z)/20:0) (SMP0100248, PW101275)

Organism: Caenorhabditis elegans
Category: Metabolite Pathway / Metabolic

## Summary
Phosphatidylcholines (PC) are a class of phospholipids that incorporate a phosphocholine headgroup into a diacylglycerol backbone. They are the most abundant phospholipid in eukaryotic cell membranes and has both structural and signalling roles. In eukaryotes, there exist two phosphatidylcholine biosynthesis pathways: the Kennedy pathway and the methylation pathway. The Kennedy pathway begins with the direct phosphorylation of free choline into phosphocholine followed by conversion into CDP-choline and subsequently phosphatidylcholine. It is the major synthesis route in animals. In the visualization, all enzymes that are dark green in colour are membrane-localized. The first reaction of the Kennedy pathway involves the cytosol-localized enzyme choline/ethanolamine kinase catalyzing the conversion of choline into phosphocholine. Second, choline-phosphate cytidylyltransferase, localized to the endoplasmic reticulum membrane, catalyzes the conversion of phosphocholine to CDP-choline. Last, choline/ethanolaminephosphotransferase catalyzes phosphatidylcholine biosynthesis from CDP-choline. It requires either magnesium or manganese ions as cofactors. A parallel Kennedy pathway forms phosphatidylethanolamine from ethanolamine. Phosphatidylethanolamines (PE) are a class of phospholipids that incorporate a phosphoric acid headgroup into a diacylglycerol backbone. They are the second most abundant phospholipid in eukaryotic cell membranes, and contrary to phosphatidylcholine, they are concentrated with phosphatidylserine in the cell membrane's inner leaflet. Phosphatidylethanolamine is also synthesized from phosphatidylserine at the mitochondrial inner membrane by phosphatidylserine decarboxylase. Phosphatidylserine, itself, is synthesized using a base-exchange reaction with phosphatidylcholine. This reaction is catalyzed by phosphatidylserine synthase which is located in the endoplasmic reticulum membrane.

## Proteins
PhosphatidylSerine SYnthase (pssy-1, Q09643); Phosphocholine CYtidylylTransferase (pcyt-2.1, X5LPX5); Putative choline-phosphate cytidylyltransferase (pcyt-1, P49583); Phosphatidylserine decarboxylase proenzyme, mitochondrial (psd-1, Q10949); Choline/EthanolaminePhosphoTransferase (cept-1, G5EC09); Putative choline kinase B3 (ckb-3, P46560)

## Metabolites
Adenosine diphosphate; Adenosine triphosphate; CDP-Choline; CDP-Ethanolamine; Carbon dioxide; Choline; Cytidine monophosphate; Cytidine triphosphate; DG(18:3(9Z,12Z,15Z)/20:0/0:0); Ethanolamine; Hydrogen Ion; L-Serine; O-Phosphoethanolamine; PC(18:3(9Z,12Z,15Z)/20:0); PE(18:3(9Z,12Z,15Z)/20:0); PS(18:3(9Z,12Z,15Z)/20:0); Phosphorylcholine; Pyrophosphate

## Reactions
1. Ethanolamine + Adenosine triphosphate => Adenosine diphosphate + Hydrogen Ion + O-Phosphoethanolamine; catalyst: Putative choline kinase B3 (ckb-3); EC 2.7.1.82
2. Cytidine triphosphate + O-Phosphoethanolamine => CDP-Ethanolamine + Pyrophosphate; catalyst: Phosphocholine CYtidylylTransferase (pcyt-2.1); EC 2.7.7.14
3. CDP-Ethanolamine + DG(18:3(9Z,12Z,15Z)/20:0/0:0) => Cytidine monophosphate + PE(18:3(9Z,12Z,15Z)/20:0); catalyst: Choline/EthanolaminePhosphoTransferase (cept-1)
4. Transport: PE(18:3(9Z,12Z,15Z)/20:0) [Endoplasmic Reticulum Membrane] => PE(18:3(9Z,12Z,15Z)/20:0) [Mitochondrial Inner Membrane]
5. Transport: PS(18:3(9Z,12Z,15Z)/20:0) [Endoplasmic Reticulum Membrane] => PS(18:3(9Z,12Z,15Z)/20:0) [Mitochondrial Inner Membrane]
6. PS(18:3(9Z,12Z,15Z)/20:0) => PE(18:3(9Z,12Z,15Z)/20:0) + Carbon dioxide; catalyst: Phosphatidylserine decarboxylase proenzyme, mitochondrial (psd-1)
7. Choline + Adenosine triphosphate => Adenosine diphosphate + Phosphorylcholine; catalyst: Putative choline kinase B3 (ckb-3)
8. Cytidine triphosphate + Phosphorylcholine => CDP-Choline + Pyrophosphate; catalyst: Putative choline-phosphate cytidylyltransferase (pcyt-1); EC 2.7.7.15
9. DG(18:3(9Z,12Z,15Z)/20:0/0:0) + CDP-Choline => Cytidine monophosphate + PC(18:3(9Z,12Z,15Z)/20:0) + Hydrogen Ion; catalyst: Choline/EthanolaminePhosphoTransferase (cept-1)
10. PC(18:3(9Z,12Z,15Z)/20:0) + L-Serine => Choline + PS(18:3(9Z,12Z,15Z)/20:0); catalyst: PhosphatidylSerine SYnthase (pssy-1); EC 2.7.8.-

## References
PMID 28978773, PMID 26121959, PMID 9851916, PMID 12758145